# Nitrogen metabolism - Lacinutrix sp. 5H-3-7-4
KEGG pathway lan00910
Organism: Lacinutrix sp. 5H-3-7-4 (Prokaryotes > Bacteria > Bacteroidota > Lacinutrix)
The steps and any description are KEGG's general ones. This genome's genes are matched to them by orthology.
Only part of this genome's gene assignments is listed here.
Class: Metabolism > Energy metabolism

Reactions
- Ammonia => L-Glutamine. ATP + L-Glutamate + Ammonia <=> ADP + Orthophosphate + L-Glutamine (R00253, EC 6.3.1.2). Catalysed by glutamine synthetase: Lacal_0293, Lacal_0294.
- L-Glutamate <=> Ammonia. L-Glutamate + NADP+ + H2O <=> 2-Oxoglutarate + Ammonia + NADPH + H+ (R00248, EC 1.4.1.13, 1.4.1.4). Catalysed by glutamate dehydrogenase (NADP+): Lacal_0858; glutamate synthase (NADPH) large chain: Lacal_0603; glutamate synthase (NADPH) small chain: Lacal_0604.
- L-Glutamine => L-Glutamate. 2 L-Glutamate + NADP+ <=> L-Glutamine + 2-Oxoglutarate + NADPH + H+ (R00114, EC 1.4.1.13). Catalysed by glutamate synthase (NADPH) large chain: Lacal_0603; glutamate synthase (NADPH) small chain: Lacal_0604.
- CO2 => HCO3-. HCO3- + H+ <=> CO2 + H2O (R10092, EC 4.2.1.1). Catalysed by carbonic anhydrase: Lacal_0889.
- 2-Nitropropane => Nitrite. Ethylnitronate + Oxygen + Reduced FMN <=> Acetaldehyde + Nitrite + FMN + H2O (R00025, EC 1.13.12.16). Catalysed by nitronate monooxygenase: Lacal_2303.
- Nitrile => Ammonia. Nitrile + 2 H2O <=> Carboxylate + Ammonia (R00540, EC 3.5.5.1). Catalysed by nitrilase: Lacal_0657.
